Phospholipid Biosynthesis CL(18:1(9Z)/16:1(9Z)/14:0/16:1(9Z)) (SMP0121932, PW123240)

Organism: Pseudomonas aeruginosa
Category: Metabolite Pathway / Metabolic
Propagated by homology from SMP0001622

Description:
Phospholipids are membrane components in P. aeruginosa. All phospholipids contain sn-glycerol-3-phosphate esterified with fatty acids at the sn-1 and sn-2 positions. The reaction starts from a glycerone phosphate (dihydroxyacetone phosphate) produced in glycolysis. The glycerone phosphate is transformed into an sn-glycerol 3-phosphate (glycerol 3 phosphate) by NADPH-driven glycerol-3-phosphate dehydrogenase. sn-Glycerol 3-phosphate is transformed to a 1-acyl-sn-glycerol 3-phosphate (lysophosphatidic acid). This can be achieved by an sn-glycerol-3-phosphate acyltransferase that interacts either with a long-chain acyl-CoA or with an acyl-[acp]. The 1-acyl-sn-glycerol 3-phosphate is transformed into a 1,2-diacyl-sn-glycerol 3-phosphate (phosphatidic acid) through a 1-acylglycerol-3-phosphate O-acyltransferase. This compound is then converted into a CPD-diacylglycerol through a CTP phosphatidate cytididyltransferase. CPD-diacylglycerol can be transformed either into an L-1-phosphatidylserine or an L-1-phosphatidylglycerol-phosphate through a phosphatidylserine synthase or a phosphatidylglycerophosphate synthase, respectively. The L-1-phosphatidylserine transforms into L-1-phosphatidylethanolamine through a phosphatidylserine decarboxylase. On the other hand, L-1-phosphatidylglycerol-phosphate gets transformed into an L-1-phosphatidyl-glycerol through a phosphatidylglycerophosphatase. These 2 products combine to produce a cardiolipin and an ethanolamine. The L-1 phosphatidyl-glycerol can also interact with cardiolipin synthase resulting in a glycerol and a cardiolipin.

Reactions and transport:
1. Dihydroxyacetone phosphate + Hydrogen Ion + NADPH => NADP + Glycerol 3-phosphate; catalyst: glycerol-3-phosphate dehydrogenase (aerobic); EC 1.1.1.94
2. CDP-DG(14:0/16:1(9Z)) + Glycerol 3-phosphate => Cytidine monophosphate + PGP(14:0/16:1(9Z)) + Hydrogen Ion; EC 2.7.8.5
3. Water + PGP(14:0/16:1(9Z)) => PG(14:0/16:1(9Z)) + Phosphate; catalyst: phosphatidylglycerophosphatase
4. PG(14:0/16:1(9Z)) + PG(18:1(9Z)/16:1(9Z)) => Glycerol + CL(18:1(9Z)/16:1(9Z)/14:0/16:1(9Z)); catalyst: cardiolipin synthase (clsA); EC 2.7.8.-
5. acyl-[acp] + Glycerol 3-phosphate => a holo-[acyl-carrier protein] + LPA(18:1(9Z)/0:0); catalyst: Glycerol-3-phosphate acyltransferase (plsB); EC 2.3.1.15
6. LPA(18:1(9Z)/0:0) + acyl-[acp] => a holo-[acyl-carrier protein] + PA(18:1(9Z)/16:1(9Z)); EC 2.3.1.51
7. PA(18:1(9Z)/16:1(9Z)) + Cytidine triphosphate + Hydrogen Ion => CDP-DG(18:1(9Z)/16:1(9Z)) + Pyrophosphate
8. L-Serine + CDP-DG(18:1(9Z)/16:1(9Z)) => Cytidine monophosphate + Hydrogen Ion + PS(18:1(9Z)/16:1(9Z))
9. Hydrogen Ion + PS(18:1(9Z)/16:1(9Z)) => PE(18:1(9Z)/16:1(9Z)) + Carbon dioxide; catalyst: Phosphatidylserine decarboxylase proenzyme (psd)
10. PE(18:1(9Z)/16:1(9Z)) + PG(14:0/16:1(9Z)) => Ethanolamine + CL(18:1(9Z)/16:1(9Z)/14:0/16:1(9Z))
11. LPA(18:1(9Z)/0:0) + Palmitoleyl-CoA => Coenzyme A + PA(18:1(9Z)/16:1(9Z))
12. Oleoyl-CoA + Glycerol 3-phosphate => Coenzyme A + LPA(18:1(9Z)/0:0); catalyst: Glycerol-3-phosphate acyltransferase (plsB)

Linked pathways:
Glycolysis and Pyruvate Dehydrogenase (SMP0000807) via Dihydroxyacetone phosphate

Proteins:
Cardiolipin synthase A (clsA, B7V5T6); acyl-[acp]; Phosphatidylserine decarboxylase proenzyme (psd, A6VD70); Glycerol-3-phosphate acyltransferase (plsB, B7V2U0)

Metabolites:
CDP-DG(14:0/16:1(9Z)); CDP-DG(18:1(9Z)/16:1(9Z)); CL(18:1(9Z)/16:1(9Z)/14:0/16:1(9Z)); Carbon dioxide; Coenzyme A; Cytidine monophosphate; Cytidine triphosphate; Dihydroxyacetone phosphate; Ethanolamine; Glycerol; Glycerol 3-phosphate; Hydrogen Ion; L-Serine; LPA(18:1(9Z)/0:0); NADP; NADPH; Oleoyl-CoA; PA(18:1(9Z)/16:1(9Z)); PE(18:1(9Z)/16:1(9Z)); PG(14:0/16:1(9Z)); PG(18:1(9Z)/16:1(9Z)); PGP(14:0/16:1(9Z)); PS(18:1(9Z)/16:1(9Z)); Palmitoleyl-CoA; Phosphate; Pyrophosphate; Water; a holo-[acyl-carrier protein]

References:
PMID 17038190, PMID 28767643, PMID 8654980, PMID 10984043, PMID 19047519